Methionine Biosynthesis in Klebsiella pneumoniae subsp. pneumoniae MGH 78578
Subsystem of Klebsiella pneumoniae MGH 78578 SEED model (ModelSEED/ProjectNotebooks), a genome-scale metabolic model of Klebsiella pneumoniae subsp. pneumoniae MGH 78578. It holds 19 reactions and 17 genes.

1. L-Homoserine:NADP+ oxidoreductase (rxn01302), EC 1.1.1.3
   NADP + L-Homoserine <-> NADPH + H+ + L-Aspartate4-semialdehyde  (cytosol)
   Genes: (peg.2) or (peg.4276)

2. serine O-acetyltransferase (rxn00423), EC 2.3.1.30
   Acetyl-CoA + L-Serine -> CoA + O-Acetyl-L-serine  (cytosol)
   Genes: peg.3991

3. O3-Acetyl-L-serine acetate-lyase (adding hydrogen sulfide) (rxn00649), EC 2.5.1.47
   H2S + O-Acetyl-L-serine -> Acetate + H+ + L-Cysteine  (cytosol)
   Genes: peg.2767

4. O-Acetyl-L-homoserine succinate-lyase (adding cysteine) (rxn02302), EC 2.5.1.49
   L-Cysteine + O-Acetyl-L-homoserine <-> Acetate + H+ + Cystathionine  (cytosol)
   Genes: peg.4275

5. cysteine synthase (Thiosulfate) (rxn05733), EC 4.2.99.8
   H2S2O3 + O-Acetyl-L-serine + trdrd <-> Acetate + Sulfite + L-Cysteine + trdox  (cytosol)
   Genes: peg.2767

6. L-Cysteine L-homocysteine-lyase (deaminating) (rxn00566), EC 4.4.1.1
   H2O + L-Cysteine -> NH3 + Pyruvate + H2S  (cytosol)
   Genes: (peg.3415) or (peg.3432)

7. O-Succinyl-L-homoserine succinate-lyase (adding cysteine) (rxn01816), EC 2.5.1.48
   Succinate + H+ + Cystathionine <-> L-Cysteine + O-Succinyl-L-homoserine  (cytosol)
   Genes: peg.4275

8. O-Succinyl-L-homoserine succinate-lyase (adding cysteine) (rxn00740), EC 2.5.1.48
   H2O + O-Succinyl-L-homoserine -> NH3 + Succinate + H+ + 2-Oxobutyrate  (cytosol)
   Genes: peg.4275

9. L-Cystathionine Lysteine-lyase (deaminating) (rxn00742), EC 4.4.1.1
   H2O + Cystathionine -> NH3 + L-Cysteine + 2-Oxobutyrate  (cytosol)
   Genes: peg.3415

10. Cystathionine L-homocysteine-lyase (deaminating) (rxn00950), EC 4.4.1.8
   H2O + Cystathionine -> NH3 + Pyruvate + Homocysteine  (cytosol)
   Genes: peg.3432

11. 5-Methyltetrahydropteroyltri-L-glutamate:L-homocysteine (rxn03052), EC 2.1.1.14
   Homocysteine + 5-Methyltetrahydropteroyltri-L-glutamate <-> L-Methionine + Tetrahydropteroyltri-L-glutamate  (cytosol)
   Genes: (peg.2166) or (peg.4358)

12. ATP:L-methione S-adenosyltransferase (rxn00126), EC 2.5.1.6
   H2O + ATP + L-Methionine -> Phosphate + PPi + S-Adenosyl-L-methionine  (cytosol)
   Genes: peg.3383

13. S-Adenosyl-L-methionine:L-homocysteine S-methyltransferase (rxn00452), EC 2.1.1.10
   S-Adenosyl-L-methionine + Homocysteine -> S-Adenosyl-homocysteine + L-Methionine + H+  (cytosol)
   Genes: peg.311

14. S-Adenosyl-L-homocysteine homocysteinylribohydrolase (rxn00143), EC 3.2.2.9
   H2O + S-Adenosyl-homocysteine <-> Adenine + S-Ribosylhomocysteine  (cytosol)
   Genes: peg.178

15. S-(5-deoxy-D-ribos-5-yl)-L-homocysteine homocysteine-lyase (rxn05958), EC 4.4.1.21
   S-Ribosylhomocysteine <-> Homocysteine + 4-5-dihydroxy-2-3-pentanedione  (cytosol)
   Genes: peg.3023

16. L-Serine hydro-lyase (adding homocysteine) (rxn00953), EC 4.2.1.22
   L-Serine + Homocysteine <-> H2O + Cystathionine  (cytosol)
   Genes: peg.3414

17. 5-Methyltetrahydrofolate:L-homocysteine S-methyltransferase (rxn00693), EC 2.1.1.13
   Homocysteine + 5-Methyltetrahydrofolate <-> L-Methionine + Tetrahydrofolate  (cytosol)
   Genes: peg.4417

18. ATP:L-homoserine O-phosphotransferase (rxn01300), EC 2.7.1.39
   ATP + L-Homoserine <-> ADP + O-Phospho-L-homoserine  (cytosol)
   Genes: peg.3

19. Succinyl-CoA:L-homoserine O-succinyltransferase (rxn01304), EC 2.3.1.46
   Succinyl-CoA + L-Homoserine -> CoA + O-Succinyl-L-homoserine  (cytosol)
   Genes: peg.4412

Genes: peg.2166, peg.4358, peg.2, peg.4276, peg.4275, peg.3991, peg.3415, peg.2767, peg.3, peg.3432, peg.178, peg.3023, peg.3383, peg.3414, peg.4417, peg.311, peg.4412